AGORA2 Escherichia coli 2871950: ROS detoxification
Organism: Escherichia coli 2871950
3 reactions and 9 genes.

1. Superoxide Dismutase, EC 1.15.1.1
   2 H+ + 2 superoxide -> Hydrogen peroxide + O2  (cytosol)
   Genes: EC2871950_RS22230 or (EC2871950_RS09025 or WP_000007283.1) or EC2871950_RS08975 or WP_000122641.1 or WP_001296937.1

2. hydrogen peroxide reductase (thioredoxin), EC 1.11.1.7
   Hydrogen peroxide + Reduced thioredoxin -> 2 H2O + Oxidized thioredoxin  (cytosol)
   Genes: EC2871950_RS21600

3. Hydrogen-Peroxide:Hydrogen-Peroxide Oxidoreductase Ec:1.11.1.6
   2 Hydrogen peroxide -> 2 H2O + O2  (cytosol)
   Genes: (EC2871950_RS09470 or EC2871950_RS22405) or (EC2871950_RS22405 or EC2871950_RS09470)